One subsystem of 1496.5986.PATRIC.KEGGprot.bhi (csbl/cdifficile_diet_interactions), a genome-scale metabolic model of an organism or community that the file does not name: 3 reactions and 3 genes.
The model file names no subsystems; reactions are grouped by the subsystem or pathway that their identifiers have in BiGG, VMH, KEGG or MetaCyc, so a group may be only a fragment of its pathway.
Gene identifiers with a prefix, such as mgy:MGMSRv2__3679, appear to be sequence matches in KEGG and can belong to other species.

- 5-Fluoromuconolactone + H2O <-> F- + 2 H+ + Maleylacetate in the cytosol. 5-fluoromuconolactone lactonohydrolase (EC 3.1.1.45), encoded by mgy:MGMSRv2__3679 or pla:Plav_2252.
- 4-Fluoromuconolactone + H2O <-> 2 H+ + F- + Maleylacetate in the cytosol. 4-fluoromuconolactone lactonohydrolase (EC 3.1.1.45), encoded by mgy:MGMSRv2__3679 or pla:Plav_2252.
- 4-Fluoromuconolactone -> 3-Fluoro-cis,cis-muconate + H+ in the cytosol. 4-fluoromuconolactone lyase (decyclizing) (EC 5.5.1.1), encoded by bkw:BkAM31D_16425.

Genes: mgy:MGMSRv2__3679, pla:Plav_2252, bkw:BkAM31D_16425

Subsystem: Fluorobenzoate degradation